One subsystem of Path2Models BMID000000142809, a genome-scale metabolic model of Actinobacillus suis H91-0380: 19 reactions and 7 genes.
The model assigns no subsystems; reactions are grouped by the KEGG pathway of their KEGG reaction, so a group may be only a fragment of its pathway. Arrows are two-way because the pipeline did not curate directions.

1. UTP:alpha-D-glucose-1-phosphate uridylyltransferase, EC 2.7.7.9
   H(+) + diphosphate(3-) + UDP-D-glucose(2-) ⇌ H(+) + UTP (3-) + alpha-D-glucose 1-phosphate(2-)  (intracellular)
   Genes: ASU2_03800

2. UDP-glucose:alpha-D-galactose-1-phosphate uridylyltransferase, EC 2.7.7.12
   alpha-D-galactose 1-phosphate(2-) + UDP-D-glucose(2-) ⇌ alpha-D-glucose 1-phosphate(2-) + UDP-alpha-D-galactose  (intracellular)
   Genes: ASU2_01590

3. UDP-glucose 4-epimerase, EC 5.1.3.2
   UDP-D-glucose(2-) ⇌ UDP-alpha-D-galactose  (intracellular)
   Genes: ASU2_00260

4. UTP:alpha-D-galactose-1-phosphate uridylyltransferase, EC 2.7.7.10
   H(+) + diphosphate(3-) + UDP-alpha-D-galactose ⇌ H(+) + UTP (3-) + alpha-D-galactose 1-phosphate(2-)  (intracellular)
   Genes: ASU2_01590

5. ATP:D-galactose 1-phosphotransferase, EC 2.7.1.6
   H(+) + alpha-D-galactose 1-phosphate(2-) + ADP ⇌ ATP + D-galactopyranose  (intracellular)
   Genes: ASU2_01585

6. R03634, EC 3.2.1.22
   raffinose + D-galactopyranose ⇌ stachyose + H2O  (intracellular)
   Genes: ASU2_05640

7. Stachyose fructohydrolase, EC 3.2.1.26
   stachyose + H2O ⇌ beta-D-fructofuranose + manninotriose  (intracellular)
   Genes: ASU2_07230

8. R05549, EC 3.2.1.22
   melibiose + D-galactopyranose ⇌ manninotriose + H2O  (intracellular)
   Genes: ASU2_05640

9. Raffinose fructohydrolase, EC 3.2.1.26
   H2O + raffinose ⇌ melibiose + beta-D-fructofuranose  (intracellular)
   Genes: ASU2_07230

10. melibiose galactohydrolase, EC 3.2.1.20, 3.2.1.22
   melibiose + H2O ⇌ D-glucopyranose + D-galactopyranose  (intracellular)
   Genes: ASU2_05640

11. Raffinose galactohydrolase, EC 3.2.1.22
   H2O + raffinose ⇌ sucrose + D-galactopyranose  (intracellular)
   Genes: ASU2_05640

12. Galactosylglycerol galactohydrolase, EC 3.2.1.22
   H2O + 3-beta-D-galactosyl-sn-glycerol ⇌ alditol + D-galactopyranose  (intracellular)
   Genes: ASU2_05640

13. Epimelibiose galactohydrolase, EC 3.2.1.22
   H2O + Epimelibiose ⇌ D-mannopyranose + D-galactopyranose  (intracellular)
   Genes: ASU2_05640

14. Melibiitol galactohydrolase, EC 3.2.1.22
   H2O + 1-O-β-D-glucopyranosyl-D-mannitol ⇌ D-glucitol + D-galactopyranose  (intracellular)
   Genes: ASU2_05640

15. 3-O-alpha-D-Galactosyl-1D-myo-inositol galactohydrolase, EC 3.2.1.22
   H2O + alpha-D-galactosyl-(1->3)-1D-myo-inositol ⇌ myo-inositol + D-galactopyranose  (intracellular)
   Genes: ASU2_05640

16. UTP:D-Tagatose 6-phosphate 1-phosphotransferase, EC 2.7.1.11
   2 H(+) + D-tagatose 1,6-bisphosphate + UDP ⇌ UTP (3-) + D-tagatofuranose 6-phosphate(2-)  (intracellular)
   Genes: ASU2_05965

17. ATP:D-tagatose-6-phosphate 1-phosphotransferase, EC 2.7.1.11, 2.7.1.144, 2.7.1.145, 2.7.1.56
   H(+) + D-tagatose 1,6-bisphosphate + ADP ⇌ ATP + D-tagatofuranose 6-phosphate(2-)  (intracellular)
   Genes: ASU2_05965

18. CTP:D-Tagatose 6-phosphate 1-phosphotransferase, EC 2.7.1.11
   2 H(+) + D-tagatose 1,6-bisphosphate + CDP ⇌ CTP(3-) + D-tagatofuranose 6-phosphate(2-)  (intracellular)
   Genes: ASU2_05965

19. ITP:D-Tagatose 6-phosphate 1-phosphotransferase, EC 2.7.1.11
   2 H(+) + D-tagatose 1,6-bisphosphate + IDP ⇌ ITP(3-) + D-tagatofuranose 6-phosphate(2-)  (intracellular)
   Genes: ASU2_05965

Subsystem: Galactose metabolism